One subsystem of V_parvula (behzadk/ParaGEM), a genome-scale metabolic model of an organism or community that the file does not name: 8 reactions and 7 genes.
The model file names no subsystems; reactions are grouped by the subsystem or pathway that their identifiers have in BiGG, VMH, KEGG or MetaCyc, so a group may be only a fragment of its pathway.

1. Dihydrofolate reductase
   7,8-Dihydrofolate + NADP+ <=> NADPH + Folate  (cytosol)
   Genes: ACZ25062_1

2. Formate-tetrahydrofolate ligase, EC 6.3.4.3
   ATP + Formate + 5,6,7,8-Tetrahydrofolate => 10-Formyltetrahydrofolate + ADP + Phosphate  (cytosol)
   Genes: ACZ24969_1 or ACZ25195_1

3. Methenyltetrahydrofolate cyclohydrolase, EC 3.5.4.9
   H2O + 5,10-Methenyltetrahydrofolate <=> 10-Formyltetrahydrofolate + H+  (cytosol)
   Genes: ACZ24968_1 or ACZ24969_1 or ACZ25195_1

4. Glycolaldehyde dehydrogenase, EC 1.2.1.21
   Glycolaldehyde + H2O + NAD+ => Glycolate + 2 H+ + NADH  (cytosol)

5. 2-amino-4-hydroxy-6-hydroxymethyldihydropteridine diphosphokinase
   ATP + 2 Amino 4 hydroxy 6 hydroxymethyl 7 8 dihydropteridine => AMP + H+ + 2 Amino 4 hydroxy 6 hydroxymethyl 7 8 dihydropteridine diphosphate C7H8N5O8P2  (cytosol)
   Genes: ACZ24179_1

6. Dihydropteroate synthase, EC 2.5.1.15
   4-Aminobenzoate + 2 Amino 4 hydroxy 6 hydroxymethyl 7 8 dihydropteridine diphosphate C7H8N5O8P2 => Dihydropteroate + Diphosphate  (cytosol)
   Genes: ACZ24177_1

7. Methylenetetrahydrofolate dehydrogenase (NADP), EC 1.5.1.5
   5,10-Methylenetetrahydrofolate + NADP+ <=> 5,10-Methenyltetrahydrofolate + NADPH  (cytosol)
   Genes: ACZ25195_1

8. 5 10 methylenetetrahydrofolatereductase  NADPH, EC 1.5.1.20
   2 H+ + 5,10-Methylenetetrahydrofolate + NADPH => 5-Methyltetrahydrofolate + NADP+  (cytosol)
   Genes: ACZ25525_1

Subsystem: Folate Metabolism